Nucleotide Salvage Pathway in Klebsiella pneumoniae strain KP9722
Subsystem of iYL1228 strain model KP9722, a genome-scale metabolic model of Klebsiella pneumoniae strain KP9722. It holds 116 reactions and 58 genes.

1. 2',3'-cyclic-nucleotide phosphodiesterase (UMP) (periplasm), EC 3.1.4.16
   2',3'-Cyclic UMP + H2O -> 3 UMP C9H11N2O9P + H+  (periplasm)
   Genes: cpdB

2. 3'-nucleotidase (UMP) (periplasm), EC 3.1.3.6
   3 UMP C9H11N2O9P + H2O -> Phosphate + Uridine  (periplasm)
   Genes: cpdB

3. 2',3'-cyclic-nucleotide phosphodiesterase (CMP) (periplasm), EC 3.1.4.16
   2',3'-Cyclic CMP + H2O -> 3 CMP C9H12N3O8P + H+  (periplasm)
   Genes: cpdB

4. 3'-nucleotidase (CMP) (periplasm), EC 3.1.3.6
   3 CMP C9H12N3O8P + H2O -> Cytidine + Phosphate  (periplasm)
   Genes: cpdB

5. 2',3'-cyclic-nucleotide phosphodiesterase (AMP) (periplasm), EC 3.1.4.16
   2',3'-Cyclic AMP + H2O -> 3 AMP C10H12N5O7P + H+  (periplasm)
   Genes: cpdB

6. 3'-nucleotidase (AMP) (periplasm), EC 3.1.3.6
   3 AMP C10H12N5O7P + H2O -> Adenosine + Phosphate  (periplasm)
   Genes: cpdB

7. 2',3'-cyclic-nucleotide phosphodiesterase (GMP) (periplasm), EC 3.1.4.16
   2',3'-Cyclic GMP + H2O -> Guanosine 3 phosphate C10H12N5O8P + H+  (periplasm)
   Genes: cpdB

8. 3'-nucleotidase (GMP) (periplasm), EC 3.1.3.6
   Guanosine 3 phosphate C10H12N5O8P + H2O -> Guanosine + Phosphate  (periplasm)
   Genes: cpdB

9. Adenosine deaminase, EC 3.5.4.4
   Adenosine + H2O + H+ -> Inosine + Ammonium  (cytosol)
   Genes: add

10. Inosine hydrolase, EC 3.2.2.1, 3.2.2.2, 3.2.2.8
   H2O + Inosine -> Hypoxanthine + D-Ribose  (cytosol)
   Genes: rihC

11. Hypoxanthine phosphoribosyltransferase (Hypoxanthine), EC 2.4.2.8
   Hypoxanthine + 5-Phospho-alpha-D-ribose 1-diphosphate -> IMP C10H11N4O8P + Diphosphate  (cytosol)
   Genes: gpt or hpt

12. Purine-nucleoside phosphorylase (Inosine), EC 2.4.2.1, 2.4.2.15
   Inosine + Phosphate <-> Hypoxanthine + Alpha-D-Ribose 1-phosphate  (cytosol)
   Genes: deoD

13. Purine-nucleoside phosphorylase (Deoxyinosine), EC 2.4.2.1, 2.4.2.4
   Deoxyinosine + Phosphate <-> 2-Deoxy-D-ribose 1-phosphate + Hypoxanthine  (cytosol)
   Genes: deoD

14. Deoxyuridine phosphorylase, EC 2.4.2.1, 2.4.2.2, 2.4.2.3
   Deoxyuridine + Phosphate <-> 2-Deoxy-D-ribose 1-phosphate + Uracil  (cytosol)
   Genes: deoD or deoA

15. Purine-nucleoside phosphorylase (Deoxyadenosine), EC 2.4.2.1
   Deoxyadenosine + Phosphate <-> 2-Deoxy-D-ribose 1-phosphate + Adenine  (cytosol)
   Genes: deoD

16. Purine-nucleoside phosphorylase (Deoxyguanosine), EC 2.4.2.1, 2.4.2.4
   Deoxyguanosine + Phosphate <-> 2-Deoxy-D-ribose 1-phosphate + Guanine  (cytosol)
   Genes: deoD

17. Thymidine phosphorylase, EC 2.4.2.2, 2.4.2.4
   Phosphate + Thymidine C10H14N2O5 <-> 2-Deoxy-D-ribose 1-phosphate + Thymine C5H6N2O2  (cytosol)
   Genes: deoA

18. Guanine deaminase, EC 3.5.4.3
   Guanine + H2O + H+ -> Ammonium + Xanthine  (cytosol)
   Genes: KPN_01791

19. Xanthine phosphoribosyltransferase, EC 2.4.2.22, 2.4.2.8
   5-Phospho-alpha-D-ribose 1-diphosphate + Xanthine -> Diphosphate + Xanthosine 5'-phosphate  (cytosol)
   Genes: gpt

20. Guanine phosphoribosyltransferase, EC 2.4.2.22, 2.4.2.7, 2.4.2.8
   Guanine + 5-Phospho-alpha-D-ribose 1-diphosphate -> GMP C10H12N5O8P + Diphosphate  (cytosol)
   Genes: hpt or gpt

21. Guanylate kinase (GMP:ATP), EC 2.7.4.8
   ATP C10H12N5O13P3 + GMP C10H12N5O8P <-> ADP C10H12N5O10P2 + GDP C10H12N5O11P2  (cytosol)
   Genes: gmk

22. Purine-nucleoside phosphorylase (Guanosine), EC 2.4.2.1, 2.4.2.15
   Guanosine + Phosphate <-> Guanine + Alpha-D-Ribose 1-phosphate  (cytosol)
   Genes: deoD

23. Purine-nucleoside phosphorylase (Adenosine), EC 2.4.2.1
   Adenosine + Phosphate <-> Adenine + Alpha-D-Ribose 1-phosphate  (cytosol)
   Genes: deoD

24. Adenine phosphoribosyltransferase, EC 2.4.2.7, 2.4.2.8
   Adenine + 5-Phospho-alpha-D-ribose 1-diphosphate -> AMP C10H12N5O7P + Diphosphate  (cytosol)
   Genes: apt

25. Pyrimidine-nucleoside phosphorylase (uracil), EC 2.4.2.2, 2.4.2.3
   Phosphate + Uridine <-> Alpha-D-Ribose 1-phosphate + Uracil  (cytosol)
   Genes: udp

26. Uracil phosphoribosyltransferase, EC 2.4.2.9
   5-Phospho-alpha-D-ribose 1-diphosphate + Uracil -> Diphosphate + UMP C9H11N2O9P  (cytosol)
   Genes: upp

27. 5'-nucleotidase (UMP), EC 3.1.3.5
   H2O + UMP C9H11N2O9P -> Phosphate + Uridine  (cytosol)
   Genes: yjjG

28. Uridine kinase (GTP:Uridine), EC 2.7.1.48
   GTP C10H12N5O14P3 + Uridine -> GDP C10H12N5O11P2 + H+ + UMP C9H11N2O9P  (cytosol)
   Genes: udk

29. UMP kinase, EC 2.7.4.14, 2.7.4.22, 2.7.4.4
   ATP C10H12N5O13P3 + UMP C9H11N2O9P <-> ADP C10H12N5O10P2 + UDP C9H11N2O12P2  (cytosol)
   Genes: cmk or pyrH

30. Nucleoside-diphosphate kinase (ATP:UDP), EC 2.7.4.6
   ATP C10H12N5O13P3 + UDP C9H11N2O12P2 <-> ADP C10H12N5O10P2 + UTP C9H11N2O15P3  (cytosol)
   Genes: adk or ndk

31. Nucleoside triphosphate pyrophosphorylase (utp), EC 3.6.1.8, 3.6.1.9
   H2O + UTP C9H11N2O15P3 -> H+ + Diphosphate + UMP C9H11N2O9P  (cytosol)
   Genes: mazG

32. Ribonucleoside-triphosphate reductase (UTP) (flavodoxin)
   Flavodoxin (reduced) - obsolete + UTP C9H11N2O15P3 -> DUTP C9H11N2O14P3 + Flavodoxin (oxidized) - obsolete + H2O  (cytosol)
   Genes: (fldA and nrdD and fpr and nrdG) or (nrdD and fldB) or (nrdD and fldA) or (fldB and nrdD and fpr and nrdG)

33. DUTP diphosphatase, EC 3.6.1.-, 3.6.1.23, 3.6.1.9
   DUTP C9H11N2O14P3 + H2O -> DUMP C9H11N2O8P + H+ + Diphosphate  (cytosol)
   Genes: yfaO or dut

34. 5'-nucleotidase (dUMP), EC 3.1.3.5, 3.1.3.89
   DUMP C9H11N2O8P + H2O -> Deoxyuridine + Phosphate  (cytosol)
   Genes: yfbR or yjjG

35. Deoxyuridine kinase (ATP:Deoxyuridine), EC 2.7.1.145, 2.7.1.21
   ATP C10H12N5O13P3 + Deoxyuridine -> ADP C10H12N5O10P2 + DUMP C9H11N2O8P + H+  (cytosol)
   Genes: tdk

36. Thymidylate synthase, EC 2.1.1.45
   DUMP C9H11N2O8P + 5,10-Methylenetetrahydrofolate -> 7,8-Dihydrofolate + DTMP C10H13N2O8P  (cytosol)
   Genes: thyA

37. DTMP kinase, EC 2.7.4.12, 2.7.4.13, 2.7.4.9
   ATP C10H12N5O13P3 + DTMP C10H13N2O8P <-> ADP C10H12N5O10P2 + DTDP C10H13N2O11P2  (cytosol)
   Genes: tmk

38. Nucleoside-diphosphate kinase (ATP:dTDP), EC 2.7.4.6
   ATP C10H12N5O13P3 + DTDP C10H13N2O11P2 <-> ADP C10H12N5O10P2 + DTTP C10H13N2O14P3  (cytosol)
   Genes: adk or ndk

39. Nucleoside triphosphate pyrophosphorylase (dttp), EC 3.6.1.19, 3.6.1.9
   DTTP C10H13N2O14P3 + H2O -> DTMP C10H13N2O8P + H+ + Diphosphate  (cytosol)
   Genes: yfaO or mazG

40. 5'-nucleotidase (dTMP), EC 3.1.3.35, 3.1.3.5, 3.1.3.89
   DTMP C10H13N2O8P + H2O -> Phosphate + Thymidine C10H14N2O5  (cytosol)
   Genes: yfbR or yjjG

41. Thymidine kinase (ATP:thymidine), EC 2.7.1.145, 2.7.1.21
   ATP C10H12N5O13P3 + Thymidine C10H14N2O5 -> ADP C10H12N5O10P2 + DTMP C10H13N2O8P + H+  (cytosol)
   Genes: tdk

42. Uridylate kinase (dUMP), EC 2.7.4.13, 2.7.4.4, 2.7.4.9
   ATP C10H12N5O13P3 + DUMP C9H11N2O8P <-> ADP C10H12N5O10P2 + DUDP C9H11N2O11P2  (cytosol)
   Genes: pyrH

43. Nucleoside-diphosphate kinase (ATP:dUDP), EC 2.7.4.6
   ATP C10H12N5O13P3 + DUDP C9H11N2O11P2 <-> ADP C10H12N5O10P2 + DUTP C9H11N2O14P3  (cytosol)
   Genes: adk or ndk

44. Ribonucleoside-diphosphate reductase (UDP), EC 1.17.4.1
   Reduced thioredoxin + UDP C9H11N2O12P2 -> DUDP C9H11N2O11P2 + H2O + Oxidized thioredoxin  (cytosol)
   Genes: nrdA and trxA and nrdB

45. Ribonucleoside-diphosphate reductase (UDP) (glutaredoxin)
   Glutaredoxin (reduced) + UDP C9H11N2O12P2 -> DUDP C9H11N2O11P2 + Glutaredoxin (oxidized) + H2O  (cytosol)
   Genes: (nrdF and nrdE and grxC) or (nrdE and nrdF and grxA) or (nrdE and nrdF and ydhD)

46. Insosine kinase, EC 2.7.1.73
   ATP C10H12N5O13P3 + Inosine -> ADP C10H12N5O10P2 + H+ + IMP C10H11N4O8P  (cytosol)
   Genes: gsk

47. Adenylate kinase, EC 2.7.4.3
   AMP C10H12N5O7P + ATP C10H12N5O13P3 <-> 2 ADP C10H12N5O10P2  (cytosol)
   Genes: adk

48. Adentylate kinase (GTP), EC 2.7.4.10, 2.7.4.4
   AMP C10H12N5O7P + GTP C10H12N5O14P3 <-> ADP C10H12N5O10P2 + GDP C10H12N5O11P2  (cytosol)
   Genes: adk

49. Adentylate kinase (ITP)
   AMP C10H12N5O7P + ITP C10H11N4O14P3 <-> ADP C10H12N5O10P2 + IDP C10H11N4O11P2  (cytosol)
   Genes: adk

50. Adenylate cyclase, EC 4.6.1.1
   ATP C10H12N5O13P3 -> CAMP C10H11N5O6P + Diphosphate  (cytosol)
   Genes: cyaA

51. 3',5'-cyclic-nucleotide phosphodiesterase, EC 3.1.4.17, 3.1.4.53
   CAMP C10H11N5O6P + H2O -> AMP C10H12N5O7P + H+  (cytosol)
   Genes: KPN_02455

52. Adenosine kinase, EC 2.7.1.20, 2.7.1.74
   Adenosine + ATP C10H12N5O13P3 -> ADP C10H12N5O10P2 + AMP C10H12N5O7P + H+  (cytosol)
   Genes: adk

53. ADPribose diphosphatase, EC 3.6.1.13
   ADPribose C15H21N5O14P2 + H2O -> AMP C10H12N5O7P + 2 H+ + Alpha-D-Ribose 5-phosphate  (cytosol)
   Genes: yrfE

54. AMP nucleosidase, EC 3.2.2.4
   AMP C10H12N5O7P + H2O -> Adenine + Alpha-D-Ribose 5-phosphate  (cytosol)
   Genes: amn

55. Ap4A hydrolase, EC 3.6.1.41
   P1,P4-Bis(5'-adenosyl) tetraphosphate + H2O -> 2 ADP C10H12N5O10P2 + 2 H+  (cytosol)
   Genes: apaH

56. Ap5A hydrolase, EC 3.6.1.61
   P1,P5-Bis(5'-adenosyl) pentaphosphate + H2O -> ADP C10H12N5O10P2 + ATP C10H12N5O13P3 + 2 H+  (cytosol)
   Genes: apaH

57. Cytosine deaminase, EC 3.5.4.1
   Cytosine + H2O + H+ -> Ammonium + Uracil  (cytosol)
   Genes: codA or KPN_00632

58. Cytidine deaminase, EC 3.5.4.5
   Cytidine + H2O + H+ -> Ammonium + Uridine  (cytosol)
   Genes: cdd

59. Cytidine kinase (GTP), EC 2.7.1.213, 2.7.1.48
   Cytidine + GTP C10H12N5O14P3 -> CMP C9H12N3O8P + GDP C10H12N5O11P2 + H+  (cytosol)
   Genes: udk

60. Cytidylate kinase (CMP), EC 2.7.4.14, 2.7.4.25
   ATP C10H12N5O13P3 + CMP C9H12N3O8P <-> ADP C10H12N5O10P2 + CDP C9H12N3O11P2  (cytosol)
   Genes: cmk

61. Nucleoside-diphosphate kinase (ATP:CDP), EC 2.7.4.6
   ATP C10H12N5O13P3 + CDP C9H12N3O11P2 <-> ADP C10H12N5O10P2 + CTP C9H12N3O14P3  (cytosol)
   Genes: ndk or adk

62. Nucleoside-triphosphatase (CTP), EC 3.6.1.15, 3.6.1.5
   CTP C9H12N3O14P3 + H2O -> CDP C9H12N3O11P2 + H+ + Phosphate  (cytosol)
   Genes: yjeQ

63. Ribonucleoside-diphosphate reductase (CDP), EC 1.17.4.1
   CDP C9H12N3O11P2 + Reduced thioredoxin -> DCDP C9H12N3O10P2 + H2O + Oxidized thioredoxin  (cytosol)
   Genes: nrdA and trxA and nrdB

64. Cytidylate kinase (dCMP), EC 2.7.4.13, 2.7.4.14, 2.7.4.25
   ATP C10H12N5O13P3 + DCMP C9H12N3O7P <-> ADP C10H12N5O10P2 + DCDP C9H12N3O10P2  (cytosol)
   Genes: cmk

65. Nucleoside-diphosphate kinase (ATP:dCDP), EC 2.7.4.6
   ATP C10H12N5O13P3 + DCDP C9H12N3O10P2 <-> ADP C10H12N5O10P2 + DCTP C9H12N3O13P3  (cytosol)
   Genes: ndk or adk

66. DCTP deaminase, EC 3.5.4.13
   DCTP C9H12N3O13P3 + H2O + H+ -> DUTP C9H11N2O14P3 + Ammonium  (cytosol)
   Genes: dcd

67. Nucleoside triphosphate pyrophosphorylase (dctp), EC 3.6.1.12, 3.6.1.65, 3.6.1.9
   DCTP C9H12N3O13P3 + H2O -> DCMP C9H12N3O7P + H+ + Diphosphate  (cytosol)
   Genes: mazG or nudG or yfaO

68. 5'-nucleotidase (dCMP), EC 3.1.3.5, 3.1.3.89
   DCMP C9H12N3O7P + H2O -> Deoxycytidine + Phosphate  (cytosol)
   Genes: yfbR

69. Deoxycytidine deaminase, EC 3.5.4.5
   Deoxycytidine + H2O + H+ -> Deoxyuridine + Ammonium  (cytosol)
   Genes: cdd

70. Ribonucleoside-diphosphate reductase (CDP) (glutaredoxin)
   CDP C9H12N3O11P2 + Glutaredoxin (reduced) -> DCDP C9H12N3O10P2 + Glutaredoxin (oxidized) + H2O  (cytosol)
   Genes: (nrdE and nrdF and grxC) or (nrdE and nrdF and grxA) or (nrdE and ydhD and nrdF)

71. Nucleoside triphosphate pyrophosphorylase (ctp), EC 3.6.1.65, 3.6.1.8, 3.6.1.9
   CTP C9H12N3O14P3 + H2O -> CMP C9H12N3O8P + H+ + Diphosphate  (cytosol)
   Genes: mazG or nudG

72. Ribonucleoside-triphosphate reductase (CTP) (flavodoxin)
   CTP C9H12N3O14P3 + Flavodoxin (reduced) - obsolete -> DCTP C9H12N3O13P3 + Flavodoxin (oxidized) - obsolete + H2O  (cytosol)
   Genes: (nrdD and fldB) or (fldA and nrdD and fpr and nrdG) or (fldB and nrdD and fpr and nrdG) or (nrdD and fldA)

73. Gp4G hydrolase
   P1,P4-Bis(5'-guanosyl) tetraphosphate + H2O -> 2 GDP C10H12N5O11P2 + 2 H+  (cytosol)
   Genes: apaH

74. Nucleoside-diphosphate kinase (ATP:GDP), EC 2.7.4.6
   ATP C10H12N5O13P3 + GDP C10H12N5O11P2 <-> ADP C10H12N5O10P2 + GTP C10H12N5O14P3  (cytosol)
   Genes: ndk or adk

75. Nicotinate-nucleotide adenylyltransferase, EC 2.7.7.1, 2.7.7.18
   ATP C10H12N5O13P3 + H+ + Nicotinate D-ribonucleotide <-> Deamino-NAD+ + Diphosphate  (cytosol)
   Genes: nadD

76. 5'-nucleotidase (XMP), EC 3.1.3.5
   H2O + Xanthosine 5'-phosphate -> Phosphate + Xanthosine  (periplasm)
   Genes: aphA or ushA

77. 5'-nucleotidase (IMP), EC 3.1.3.5, 3.1.3.99
   H2O + IMP C10H11N4O8P -> Inosine + Phosphate  (periplasm)
   Genes: aphA or ushA

78. 5'-nucleotidase (dIMP) (periplasm)
   DIMP C10H12N4O7P + H2O -> Deoxyinosine + Phosphate  (periplasm)
   Genes: aphA or ushA

79. 5'-nucleotidase (dUMP), EC 3.1.3.5, 3.1.3.89
   DUMP C9H11N2O8P + H2O -> Deoxyuridine + Phosphate  (periplasm)
   Genes: aphA or ushA

80. 5'-nucleotidase (UMP), EC 3.1.3.5
   H2O + UMP C9H11N2O9P -> Phosphate + Uridine  (periplasm)
   Genes: aphA or ushA

81. 5'-nucleotidase (dCMP), EC 3.1.3.5, 3.1.3.89
   DCMP C9H12N3O7P + H2O -> Deoxycytidine + Phosphate  (periplasm)
   Genes: ushA or aphA

82. 5'-nucleotidase (CMP), EC 3.1.3.5, 3.1.3.91
   CMP C9H12N3O8P + H2O -> Cytidine + Phosphate  (periplasm)
   Genes: ushA or aphA

83. 5'-nucleotidase (dTMP), EC 3.1.3.35, 3.1.3.5, 3.1.3.89
   DTMP C10H13N2O8P + H2O -> Phosphate + Thymidine C10H14N2O5  (periplasm)
   Genes: ushA or aphA

84. 5'-nucleotidase (dAMP), EC 3.1.3.5, 3.1.3.89
   DAMP C10H12N5O6P + H2O -> Deoxyadenosine + Phosphate  (periplasm)
   Genes: ushA or aphA

85. 5'-nucleotidase (AMP), EC 3.1.3.5
   AMP C10H12N5O7P + H2O -> Adenosine + Phosphate  (periplasm)
   Genes: ushA or aphA

86. 5'-nucleotidase (dGMP), EC 3.1.3.5, 3.1.3.89
   DGMP C10H12N5O7P + H2O -> Deoxyguanosine + Phosphate  (periplasm)
   Genes: aphA or ushA

87. 5'-nucleotidase (GMP), EC 3.1.3.5
   GMP C10H12N5O8P + H2O -> Guanosine + Phosphate  (periplasm)
   Genes: ushA or aphA

88. Nucleoside-triphosphatase (ITP), EC 3.6.1, 3.6.1.5
   H2O + ITP C10H11N4O14P3 -> H+ + IDP C10H11N4O11P2 + Phosphate  (cytosol)
   Genes: yjjX or yjeQ

89. Nucleoside-triphosphatase (dITP)
   DITP(4-) + H2O -> DIDP; 2'-deoxyinosine-5'-diphosphate(3-) + H+ + Phosphate  (cytosol)
   Genes: yjjX

90. Nucleoside-triphosphatase (XTP), EC 3.6.1
   H2O + XTP -> H+ + Phosphate + XDP  (cytosol)
   Genes: yjjX

91. Nucleoside-triphosphatase (GTP), EC 3.6.1.15, 3.6.1.5, 3.6.5.1
   GTP C10H12N5O14P3 + H2O -> GDP C10H12N5O11P2 + H+ + Phosphate  (cytosol)
   Genes: yjeQ

92. Nucleoside triphosphate pyrophosphorylase (ditp), EC 3.6.1.-, 3.6.1.66
   DITP(4-) + H2O -> DIMP C10H12N4O7P + H+ + Diphosphate  (cytosol)
   Genes: yggV

93. 5'-nucleotidase (dIMP)
   DIMP C10H12N4O7P + H2O -> Deoxyinosine + Phosphate  (cytosol)
   Genes: yfbR

94. Nucleoside triphosphate pyrophosphorylase (xtp), EC 3.6.1.-, 3.6.1.66
   H2O + XTP -> H+ + Diphosphate + Xanthosine 5'-phosphate  (cytosol)
   Genes: yggV

95. Nucleoside triphosphate pyrophosphorylase (gtp), EC 3.6.1.-, 3.6.1.8, 3.6.1.9
   GTP C10H12N5O14P3 + H2O -> GMP C10H12N5O8P + H+ + Diphosphate  (cytosol)
   Genes: mazG or mutT

96. Nucleoside triphosphate pyrophosphorylase (atp), EC 3.6.1.8, 3.6.1.9
   ATP C10H12N5O13P3 + H2O -> AMP C10H12N5O7P + H+ + Diphosphate  (cytosol)
   Genes: mazG

97. Nucleoside triphosphate pyrophosphorylase (itp), EC 3.6.1.-, 3.6.1.8, 3.6.1.9
   H2O + ITP C10H11N4O14P3 -> H+ + IMP C10H11N4O8P + Diphosphate  (cytosol)
   Genes: yggV

98. Nucleoside triphosphate tripolyhydrolase
   GTP C10H12N5O14P3 + H2O -> Guanosine + Inorganic triphosphate  (cytosol)
   Genes: dgt

99. Guanosine kinase, EC 2.7.1.73
   ATP C10H12N5O13P3 + Guanosine -> ADP C10H12N5O10P2 + GMP C10H12N5O8P + H+  (cytosol)
   Genes: gsk

100. Ribonucleoside-diphosphate reductase (ADP), EC 1.17.4.1
   ADP C10H12N5O10P2 + Reduced thioredoxin -> DADP C10H12N5O9P2 + H2O + Oxidized thioredoxin  (cytosol)
   Genes: nrdA and trxA and nrdB

101. Deoxyadenylate kinase, EC 2.7.4.11, 2.7.4.13, 2.7.4.3
   ATP C10H12N5O13P3 + DAMP C10H12N5O6P <-> ADP C10H12N5O10P2 + DADP C10H12N5O9P2  (cytosol)
   Genes: adk

102. Nucleoside-diphosphate kinase (ATP:dADP), EC 2.7.4.6
   ATP C10H12N5O13P3 + DADP C10H12N5O9P2 <-> ADP C10H12N5O10P2 + DATP C10H12N5O12P3  (cytosol)
   Genes: ndk or adk

103. Nucleoside triphosphate pyrophosphorylase (datp), EC 3.6.1.19, 3.6.1.9
   DATP C10H12N5O12P3 + H2O -> DAMP C10H12N5O6P + H+ + Diphosphate  (cytosol)
   Genes: ntpA or mazG

104. 5'-nucleotidase (dAMP), EC 3.1.3.5, 3.1.3.89
   DAMP C10H12N5O6P + H2O -> Deoxyadenosine + Phosphate  (cytosol)
   Genes: yfbR

105. Deoxyadenosine deaminase, EC 3.5.4.4
   Deoxyadenosine + H2O + H+ -> Deoxyinosine + Ammonium  (cytosol)
   Genes: add

106. Ribonucleoside-diphosphate reductase (ADP) (glutaredoxin)
   ADP C10H12N5O10P2 + Glutaredoxin (reduced) -> DADP C10H12N5O9P2 + Glutaredoxin (oxidized) + H2O  (cytosol)
   Genes: (nrdF and nrdE and grxA) or (nrdE and nrdF and ydhD) or (nrdE and nrdF and grxC)

107. Ribonucleoside-diphosphate reductase (GDP), EC 1.17.4.1
   GDP C10H12N5O11P2 + Reduced thioredoxin -> DGDP C10H12N5O10P2 + H2O + Oxidized thioredoxin  (cytosol)
   Genes: nrdA and trxA and nrdB

108. Deoxyguanylate kinase (dGMP:ATP), EC 2.7.4.12, 2.7.4.13, 2.7.4.8
   ATP C10H12N5O13P3 + DGMP C10H12N5O7P <-> ADP C10H12N5O10P2 + DGDP C10H12N5O10P2  (cytosol)
   Genes: gmk

109. Nucleoside-diphosphate kinase (ATP:dGDP), EC 2.7.4.6
   ATP C10H12N5O13P3 + DGDP C10H12N5O10P2 <-> ADP C10H12N5O10P2 + DGTP C10H12N5O13P3  (cytosol)
   Genes: adk or ndk

110. Nucleoside triphosphate pyrophosphorylase (dgtp), EC 3.6.1.-, 3.6.1.19, 3.6.1.9
   DGTP C10H12N5O13P3 + H2O -> DGMP C10H12N5O7P + H+ + Diphosphate  (cytosol)
   Genes: mazG or mutT

111. 5'-nucleotidase (dGMP), EC 3.1.3.5, 3.1.3.89
   DGMP C10H12N5O7P + H2O -> Deoxyguanosine + Phosphate  (cytosol)
   Genes: yfbR

112. Nucleoside triphosphate tripolyhydrolase, EC 3.1.5.1
   DGTP C10H12N5O13P3 + H2O -> Deoxyguanosine + Inorganic triphosphate  (cytosol)
   Genes: dgt

113. Ribonucleoside-diphosphate reductase (GDP) (glutaredoxin)
   GDP C10H12N5O11P2 + Glutaredoxin (reduced) -> DGDP C10H12N5O10P2 + Glutaredoxin (oxidized) + H2O  (cytosol)
   Genes: (nrdE and nrdF and grxA) or (nrdF and nrdE and ydhD) or (nrdE and nrdF and grxC)

114. Ribonucleoside-triphosphate reductase (ATP) (flavodoxin)
   ATP C10H12N5O13P3 + Flavodoxin (reduced) - obsolete -> DATP C10H12N5O12P3 + Flavodoxin (oxidized) - obsolete + H2O  (cytosol)
   Genes: (fldA and nrdD and fpr and nrdG) or (fldB and nrdD and fpr and nrdG) or (nrdD and fldB) or (nrdD and fldA)

115. Ribonucleoside-triphosphate reductase (GTP) (flavodoxin)
   Flavodoxin (reduced) - obsolete + GTP C10H12N5O14P3 -> DGTP C10H12N5O13P3 + Flavodoxin (oxidized) - obsolete + H2O  (cytosol)
   Genes: (fldA and nrdD and fpr and nrdG) or (nrdD and fldB) or (nrdD and fldA) or (fldB and nrdD and fpr and nrdG)

116. Xanthosine hydrolase, EC 3.2.2.1
   H2O + Xanthosine -> D-Ribose + Xanthine  (cytosol)
   Genes: rihC